Glyoxylate Metabolism in an organism or community that the file does not name
Subsystem of SRR9220044.asm1 (Gibbons-Lab/2021_microbiome_course_data), a genome-scale metabolic model of an organism or community that the file does not name. It holds 4 reactions and 4 genes.
The model file names no subsystems; reactions are grouped by the subsystem or pathway that their identifiers have in BiGG, VMH, KEGG or MetaCyc, so a group may be only a fragment of its pathway.

- 2 Glyoxylate + H+ → 2-Hydroxy-3-oxopropanoate + CO2 in the cytosol. Glyoxalate carboligase (EC 4.1.1.47), encoded by k141_5_9.
- ATP + (R)-Glycerate → 3-Phospho-D-glycerate + ADP + H+ in the cytosol. Glycerate kinase (EC 2.7.1.31), encoded by k141_160_50.
- Glyoxylate + H+ + NADH → Glycolate + NAD+ in the cytosol. Glycolate dehydrogenase (NAD) (EC 1.1.1.26, 1.1.1.29, 1.1.1.79), encoded by k141_141_50 or k141_83_8.
- Glyoxylate + H+ + NADPH → Glycolate + NADP+ in the cytosol. Glycolate dehydrogenase (NADP) (EC 1.1.1.79), encoded by k141_83_8.

Genes: k141_5_9, k141_160_50, k141_141_50, k141_83_8